# Naphthalene degradation - Listeria monocytogenes SLCC2540 (serotype 3b)
KEGG pathway lmot00626
Organism: Listeria monocytogenes SLCC2540 (serotype 3b) (Prokaryotes > Bacteria > Bacilli > Listeria)
Derived from the reference map by orthology, which does not show that the pathway is active here.
Class: Metabolism > Xenobiotics biodegradation and metabolism

## Reactions
- 1-Hydroxymethylnaphthalene => 1-Naphthaldehyde. 1-Hydroxymethylnaphthalene + NAD+ <=> 1-Naphthaldehyde + NADH + H+ (R06917, EC 1.1.1.1). Catalysed by acetaldehyde dehydrogenase / alcohol dehydrogenase: adhE (LMOSLCC2540_1714).
- (2-Naphthyl)methanol => 2-Naphthaldehyde. (2-Naphthyl)methanol + NAD+ <=> 2-Naphthaldehyde + NADH + H+ (R06927, EC 1.1.1.1). Catalysed by acetaldehyde dehydrogenase / alcohol dehydrogenase: adhE.
